# Pyruvate metabolism - Hydrogenophaga sp. RAC07
KEGG pathway hyr00620
Organism: Hydrogenophaga sp. RAC07 (Prokaryotes > Bacteria > Betaproteobacteria > Hydrogenophaga)
Derived from the reference map by orthology, which does not show that the pathway is active here.
Only part of this genome's gene assignments is listed here.
Class: Metabolism > Carbohydrate metabolism

[Pyruvate oxidation, pyruvate => acetyl-CoA (module M00307, complete in this genome)]
Step 1: Pyruvate + Thiamin diphosphate => 2-(alpha-Hydroxyethyl)thiamine diphosphate. Pyruvate + Thiamin diphosphate <=> 2-(alpha-Hydroxyethyl)thiamine diphosphate + CO2 (R00014, EC 1.2.4.1). Catalysed by pyruvate dehydrogenase E1 component subunit alpha: pdhA (BSY239_2576); pyruvate dehydrogenase E1 component subunit beta: BSY239_2577; pyruvate dehydrogenase E1 component: aceE (BSY239_1930).
Step 2: 2-(alpha-Hydroxyethyl)thiamine diphosphate + Enzyme N6-(lipoyl)lysine <=> [Dihydrolipoyllysine-residue acetyltransferase] S-acetyldihydrolipoyllysine + Thiamin diphosphate (R03270, EC 1.2.4.1). Catalysed by pyruvate dehydrogenase E1 component subunit alpha: pdhA; pyruvate dehydrogenase E1 component subunit beta: BSY239_2577; pyruvate dehydrogenase E1 component: aceE.
Step 3: [Dihydrolipoyllysine-residue acetyltransferase] S-acetyldihydrolipoyllysine <=> Acetyl-CoA + Enzyme N6-(dihydrolipoyl)lysine. Acetyl-CoA + Enzyme N6-(dihydrolipoyl)lysine <=> CoA + [Dihydrolipoyllysine-residue acetyltransferase] S-acetyldihydrolipoyllysine (R02569, EC 2.3.1.12). Catalysed by pyruvate dehydrogenase E2 component (dihydrolipoyllysine-residue acetyltransferase): aceF (BSY239_1929), BSY239_2578.
* Alternative to steps 1-3: Pyruvate => Acetyl-CoA. Pyruvate + CoA + NAD+ <=> Acetyl-CoA + CO2 + NADH + H+ (R00209, EC 1.2.1.104). Catalysed by pyruvate dehydrogenase E1 component subunit alpha: pdhA; pyruvate dehydrogenase E1 component subunit beta: BSY239_2577; pyruvate dehydrogenase E1 component: aceE; dihydrolipoyl dehydrogenase: lpdA (BSY239_1920), lpdA (BSY239_1928); pyruvate dehydrogenase E2 component (dihydrolipoyllysine-residue acetyltransferase): aceF, BSY239_2578.
Step 4: Enzyme N6-(dihydrolipoyl)lysine <=> Enzyme N6-(lipoyl)lysine. Enzyme N6-(dihydrolipoyl)lysine + NAD+ <=> Enzyme N6-(lipoyl)lysine + NADH + H+ (R07618, EC 1.8.1.4). Catalysed by dihydrolipoyl dehydrogenase: lpdA.

[CAM (Crassulacean acid metabolism), dark (module M00168, complete in this genome)]
Step 1: Phosphoenolpyruvate + CO2 => Oxaloacetate. Orthophosphate + Oxaloacetate <=> H2O + Phosphoenolpyruvate + CO2 (R00345, EC 4.1.1.31). Catalysed by phosphoenolpyruvate carboxylase: BSY239_703.
Step 2: Oxaloacetate <=> (S)-Malate. (S)-Malate + NAD+ <=> Oxaloacetate + NADH + H+ (R00342, EC 1.1.1.37). Catalysed by malate dehydrogenase: mdh (BSY239_2489).

[Further reactions]
* (S)-Malate <=> Pyruvate + CO2. (S)-Malate + NADP+ <=> Pyruvate + CO2 + NADPH + H+ (R00216, EC 1.1.1.40). Catalysed by malate dehydrogenase (oxaloacetate-decarboxylating)(NADP+): BSY239_2550, BSY239_4157.
* Pyruvate <=> Phosphoenolpyruvate. ATP + Pyruvate + H2O <=> AMP + Phosphoenolpyruvate + Orthophosphate (R00199, EC 2.7.9.2). Catalysed by pyruvate, water dikinase: ppsA (BSY239_2071).
* Phosphoenolpyruvate => Pyruvate. ATP + Pyruvate <=> ADP + Phosphoenolpyruvate (R00200, EC 2.7.1.40). Catalysed by pyruvate kinase: pyk (BSY239_136).
* Acetate <=> Acetyl adenylate. ATP + Acetate <=> Diphosphate + Acetyl adenylate (R00316, EC 6.2.1.1). Catalysed by acetyl-CoA synthetase: acs (BSY239_1420), BSY239_208, BSY239_2575, BSY239_2806, BSY239_862.
* Acetyl adenylate <=> Acetyl-CoA. Acetyl adenylate + CoA <=> AMP + Acetyl-CoA (R00236, EC 6.2.1.1). Catalysed by acetyl-CoA synthetase: acs, BSY239_208, BSY239_2575, BSY239_2806, BSY239_862.
* Acetyl-CoA => Acetoacetyl-CoA. 2 Acetyl-CoA <=> CoA + Acetoacetyl-CoA (R00238, EC 2.3.1.9). Catalysed by acetyl-CoA C-acetyltransferase: BSY239_1486, BSY239_1677, BSY239_1882, BSY239_2240, BSY239_2377, BSY239_2829, BSY239_3631.
* Acetyl-CoA => (S)-Malate. (S)-Malate + CoA <=> Acetyl-CoA + H2O + Glyoxylate (R00472, EC 2.3.3.9). Catalysed by malate synthase: glcB (BSY239_3806).
* Acetyl-CoA => Malonyl-CoA. ATP + Acetyl-CoA + HCO3- <=> ADP + Orthophosphate + Malonyl-CoA (R00742, EC 6.4.1.2). Catalysed by acetyl-CoA carboxylase, biotin carboxylase subunit: accC (BSY239_3540); acetyl-CoA carboxylase carboxyl transferase subunit alpha: accA (BSY239_1237); acetyl-CoA carboxylase carboxyl transferase subunit beta: accD (BSY239_2507); acetyl-CoA carboxylase biotin carboxyl carrier protein: accB (BSY239_3541); acetyl-CoA/propionyl-CoA/long-chain acyl-CoA carboxylase, biotin carboxylase, biotin carboxyl carrier protein: BSY239_2763.
* Acetyl-CoA => alpha-Isopropylmalate. alpha-Isopropylmalate + CoA <=> Acetyl-CoA + 3-Methyl-2-oxobutanoic acid + H2O (R01213, EC 2.3.3.13). Catalysed by 2-isopropylmalate synthase: leuA (BSY239_1626).
* (R)-Lactate => Pyruvate. (R)-Lactate + 2 Ferricytochrome c <=> Pyruvate + 2 Ferrocytochrome c + 2 H+ (R00197, EC 1.1.2.4). Catalysed by D-lactate dehydrogenase (cytochrome): BSY239_3796, BSY239_4032.
* Phosphoenolpyruvate => Pyruvate. Nucleoside triphosphate + Pyruvate <=> NDP + Phosphoenolpyruvate (R02320, EC 2.7.1.40). Catalysed by pyruvate kinase: pyk.
* Oxaloacetate <=> Phosphoenolpyruvate. GTP + Oxaloacetate <=> GDP + Phosphoenolpyruvate + CO2 (R00431, EC 4.1.1.32). Catalysed by phosphoenolpyruvate carboxykinase (GTP): BSY239_3953.
* Oxaloacetate <=> Phosphoenolpyruvate. ITP + Oxaloacetate <=> IDP + Phosphoenolpyruvate + CO2 (R00726, EC 4.1.1.32). Catalysed by phosphoenolpyruvate carboxykinase (GTP): BSY239_3953.
* (S)-Malate <=> Fumarate. (S)-Malate <=> Fumarate + H2O (R01082, EC 4.2.1.2). Catalysed by fumarate hydratase, class I: BSY239_1417; fumarate hydratase, class II: fumC (BSY239_1418).
* (S)-Lactate => Pyruvate. (S)-Lactate + 2 Ferricytochrome c <=> Pyruvate + 2 Ferrocytochrome c + 2 H+ (R00196, EC 1.1.2.3). Catalysed by L-lactate dehydrogenase (cytochrome): BSY239_524.
* Acetaldehyde <=> Acetate. Acetaldehyde + NAD+ + H2O <=> Acetate + NADH + H+ (R00710, EC 1.2.1.3). Catalysed by aldehyde dehydrogenase (NAD+): BSY239_3360.
* Ethanol <=> Acetaldehyde. Ethanol + NAD+ <=> Acetaldehyde + NADH + H+ (R00754, EC 1.1.1.1). Catalysed by S-(hydroxymethyl)glutathione dehydrogenase / alcohol dehydrogenase: BSY239_2541; alcohol dehydrogenase, propanol-preferring: BSY239_2580.
* (R)-S-Lactoylglutathione => (R)-Lactate. (R)-S-Lactoylglutathione + H2O <=> Glutathione + (R)-Lactate (R01736, EC 3.1.2.6). Catalysed by hydroxyacylglutathione hydrolase: gloB (BSY239_1601), BSY239_3917.
* (R)-Lactaldehyde <=> Methylglyoxal. (R)-Lactaldehyde + NAD+ <=> Methylglyoxal + NADH + H+ (R02527, EC 1.1.1.79). Catalysed by glyoxylate/hydroxypyruvate reductase: BSY239_3615.
* (R)-S-Lactoylglutathione <=> Methylglyoxal. (R)-S-Lactoylglutathione <=> Glutathione + Methylglyoxal (R02530, EC 4.4.1.5). Catalysed by lactoylglutathione lyase: BSY239_1498, gloA (BSY239_3187), gloA (BSY239_61).
* Ethanol <=> Acetaldehyde. Ethanol + 2 Ferricytochrome c <=> 2 Ferrocytochrome c + Acetaldehyde + 2 H+ (R05198, EC 1.1.2.8). Catalysed by alcohol dehydrogenase (cytochrome c): BSY239_1076.

[Other genes on the map]
* BSY239_2199: D-isomer specific 2-hydroxyacid dehydrogenase, NAD binding domain protein [K00090; EC 1.1.1.79, 1.1.1.81, 1.1.1.215]

[Modules complete in this genome]
* CAM (Crassulacean acid metabolism), dark (M00168)
* Pyruvate oxidation, pyruvate => acetyl-CoA (M00307)
